Transport, solvent extrusion in an organism or community that the file does not name
Subsystem of 946 (emmaatlls/git_repository_emma), a genome-scale metabolic model of an organism or community that the file does not name. It holds 19 reactions and 16 genes.
The model file names no subsystems; reactions are grouped by the subsystem or pathway that their identifiers have in BiGG, VMH, KEGG or MetaCyc, so a group may be only a fragment of its pathway.

- Ampicillin [cytosol] + H+ [periplasm] -> Ampicillin [extracellular space] + H+ [cytosol]. Ampicilin  transport out via proton antiport TtgABC system  cytoplasmexternal, encoded by (DJGOON_01166 and DJGOON_01167 and DJGOON_01168) or (DJGOON_02855 and DJGOON_02856 and DJGOON_02857).
- Ampicillin [periplasm] + H+ [periplasm] -> Ampicillin [extracellular space] + H+ [cytosol]. Ampicilin  transport out via proton antiport TtgABC system  periplasmexternal, encoded by (DJGOON_01166 and DJGOON_01167 and DJGOON_01168) or (DJGOON_02855 and DJGOON_02856 and DJGOON_02857).
- Chloramphenicol [cytosol] + H+ [periplasm] -> Chloramphenicol [extracellular space] + H+ [cytosol]. Chloramphenicol extrusion, encoded by (DJGOON_01166 and DJGOON_01167 and DJGOON_01168) or (DJGOON_02855 and DJGOON_02856 and DJGOON_02857).
- ATP [cytosol] + Chloramphenicol [cytosol] + H2O [cytosol] -> ADP [cytosol] + Chloramphenicol [extracellular space] + H+ [cytosol] + Phosphate [cytosol]. Chloramphenicol extrusion via ABC system, encoded by DJGOON_04738 and DJGOON_04740 and DJGOON_04741.
- Formaldehyde [cytosol] + H+ [periplasm] -> Formaldehyde [extracellular space] + H+ [cytosol]. Formaldehyde extrusion pump, encoded by DJGOON_02576 and DJGOON_04279 and DJGOON_04280.
- Formaldehyde [cytosol] + H+ [periplasm] -> Formaldehyde [periplasm] + H+ [cytosol]. Formaldehyde extrusion  pp, encoded by DJGOON_01058 or DJGOON_03073.
- H+ [periplasm] + Indole 3 acetate [cytosol] -> H+ [cytosol] + Indole 3 acetate [periplasm]. Indole 3 acetic acid export  periplasm, encoded by DJGOON_05254.
- H+ [periplasm] + Indole [cytosol] -> H+ [cytosol] + Indole [extracellular space]. Indole transport out via proton antiport  cytosolexternal, encoded by (DJGOON_01166 and DJGOON_01167 and DJGOON_01168) or (DJGOON_02855 and DJGOON_02856 and DJGOON_02857).
- H+ [periplasm] + Indole [periplasm] -> H+ [cytosol] + Indole [extracellular space]. Indole transport out via proton antiport  periplasmexternal, encoded by (DJGOON_01166 and DJGOON_01167 and DJGOON_01168) or (DJGOON_02855 and DJGOON_02856 and DJGOON_02857).
- H+ [periplasm] + M-Xylene [cytosol] -> H+ [cytosol] + M-Xylene [extracellular space]. M xylene  transport out via proton antiport  cytosolexternal, encoded by (DJGOON_01166 and DJGOON_01167 and DJGOON_01168) or (DJGOON_02855 and DJGOON_02856 and DJGOON_02857).
- H+ [periplasm] + M-Xylene [periplasm] -> H+ [cytosol] + M-Xylene [extracellular space]. M xylene transport out via proton antiport  periplasmexternal, encoded by (DJGOON_01166 and DJGOON_01167 and DJGOON_01168) or (DJGOON_02855 and DJGOON_02856 and DJGOON_02857).
- ATP [cytosol] + H2O [cytosol] + Phenylethyl alcohol [cytosol] -> ADP [cytosol] + H+ [cytosol] + Phenylethyl alcohol [extracellular space] + Phosphate [cytosol]. Phenylethanol extrusiont via ABC system, encoded by DJGOON_04738 and DJGOON_04740 and DJGOON_04741.
- H+ [periplasm] + P-methyltoluene [cytosol] -> H+ [cytosol] + P-methyltoluene [extracellular space]. P xylene  transport out via proton antiport  cytosolexternal, encoded by (DJGOON_01166 and DJGOON_01167 and DJGOON_01168) or (DJGOON_02855 and DJGOON_02856 and DJGOON_02857).
- H+ [periplasm] + P-methyltoluene [periplasm] -> H+ [cytosol] + P-methyltoluene [extracellular space]. P xylene transport out via proton antiport  periplasmexternal, encoded by (DJGOON_01166 and DJGOON_01167 and DJGOON_01168) or (DJGOON_02855 and DJGOON_02856 and DJGOON_02857).
- H+ [periplasm] + Toluene [cytosol] -> H+ [cytosol] + Toluene [extracellular space]. Toluene  transport out via proton antiport  cytosolexternal, encoded by (DJGOON_01166 and DJGOON_01167 and DJGOON_01168) or (DJGOON_02855 and DJGOON_02856 and DJGOON_02857).
- H+ [periplasm] + Toluene [cytosol] -> H+ [cytosol] + Toluene [periplasm]. Toluene  transport out via proton antiport  cytosolperiplasm, encoded by DJGOON_04598.
- H+ [periplasm] + Toluene [periplasm] -> H+ [cytosol] + Toluene [extracellular space]. Toluene transport out via proton antiport  periplasmexternal, encoded by (DJGOON_01166 and DJGOON_01167 and DJGOON_01168) or (DJGOON_02855 and DJGOON_02856 and DJGOON_02857).
- H+ [periplasm] + Tetracycline [cytosol] -> H+ [cytosol] + Tetracycline [extracellular space]. Tetracycline transport via TtgABC  system, encoded by (DJGOON_01166 and DJGOON_01167 and DJGOON_01168) or (DJGOON_02855 and DJGOON_02856 and DJGOON_02857).
- H+ [periplasm] + Tetracycline [cytosol] -> H+ [cytosol] + Tetracycline [periplasm]. Tetracycline Efflux  MSF, encoded by DJGOON_04598.